One subsystem of KBase model GCF_000014385.1, a genome-scale metabolic model of Oenococcus oeni PSU-1: 46 reactions and 9 genes.
The model file names no subsystems; reactions are grouped by the subsystem or pathway that their identifiers have in BiGG, VMH, KEGG or MetaCyc, so a group may be only a fragment of its pathway.

- ATP + 1,2-Diacyl-sn-glycerol ditetradec-7-enoyl ⇌ ADP + 1,2-ditetradec-7-enoyl-sn-glycerol 3-phosphate in the cytosol. diacylglycerol kinase (n-C14:1) (EC 2.7.1.107), encoded by OEOE_RS04745.
- CTP + 1,2-ditetradec-7-enoyl-sn-glycerol 3-phosphate ⇌ PPi + H+ + CDP-1,2-ditetradec-7-enoylglycerol in the cytosol. CDP-diacylglycerol synthetase (n-C14:1) (EC 2.7.7.41), encoded by OEOE_RS04705.
- Glycerol-3-phosphate + CDP-1,2-ditetradec-7-enoylglycerol ⇌ CMP + Phosphatidylglycerophosphate ditetradec-7-enoyl in the cytosol. Phosphatidylglycerol synthase (n-C14:1) (EC 2.7.8.5), encoded by OEOE_RS06655.
- H2O + Glycerophosphoglycerol → H+ + Glycerol-3-phosphate + Glycerol in the cytosol. Glycerophosphodiester phosphodiesterase (Glycerophosphoglycerol) (EC 3.1.4.46), encoded by OEOE_RS04550 and OEOE_RS07050.
- NADP + Glycerol-3-phosphate ⇌ NADPH + H+ + Glycerone-phosphate in the cytosol. sn-Glycerol-3-phosphate:NADP+ 2-oxidoreductase (EC 1.1.1.94), encoded by OEOE_RS02685.
- NAD + Glycerol-3-phosphate ⇌ NADH + H+ + Glycerone-phosphate in the cytosol. sn-Glycerol-3-phosphate:NAD+ 2-oxidoreductase (EC 1.1.1.8, 1.1.1.94), encoded by OEOE_RS02685.
- H+ + Glycerol-3-phosphate + Octadecanoyl-ACP → ACP + 1-octadecanoyl-sn-glycerol 3-phosphate in the cytosol. glycerol-3-phosphate acyltransferase (C18:0) (EC 2.3.1.15), encoded by OEOE_RS02165 and OEOE_RS04925.
- 2 H+ + Octadecanoyl-ACP + 1-octadecanoyl-sn-glycerol 3-phosphate → ACP + 1,2-dioctadecanoyl-sn-glycerol 3-phosphate in the cytosol. 1-octadecanoyl-sn-glycerol 3-phosphate O-acyltransferase (n-C18:0) (EC 2.3.1.51), encoded by OEOE_RS04670.
- CTP + 1,2-dioctadecanoyl-sn-glycerol 3-phosphate ⇌ PPi + H+ + CDP-1,2-dioctadecanoylglycerol in the cytosol. CDP-diacylglycerol synthetase (n-C18:0) (EC 2.7.7.41), encoded by OEOE_RS04705.
- Glycerol-3-phosphate + CDP-1,2-dioctadecanoylglycerol ⇌ CMP + Phosphatidylglycerophosphate dioctadecanoyl in the cytosol. Phosphatidylglycerol synthase (n-C18:0) (EC 2.7.8.5), encoded by OEOE_RS06655.
- H2O + Phosphatidylglycerophosphate dioctadecanoyl → Phosphate + H+ + Phosphatidylglycerol dioctadecanoyl in the cytosol. phosphatidylglycerol phosphate phosphatase (n-C18:0) (EC 3.1.3.27), no gene assigned.
- ATP + 1,2-Diacyl-sn-glycerol dioctadecanoyl ⇌ ADP + 1,2-dioctadecanoyl-sn-glycerol 3-phosphate in the cytosol. diacylglycerol kinase (n-C18:0) (EC 2.7.1.107), encoded by OEOE_RS04745.
- H2O + 1,2-dioctadecanoyl-sn-glycerol 3-phosphate → H+ + ocdca + 2-octadecanoyl-sn-glycerol 3-phosphate in the cytosol. Phospholipase A1 (phosphatidate, n-C18:0) (periplasm) (EC 3.1.1.32), no gene assigned.
- 3 H+ + ocdca + L-2-Lysophosphatidylethanolamine → H2O + phosphatidylethanolamine dioctadecanoyl in the cytosol. Phospholipase A2 (phosphatidylethanolamine, n-C18:0) (periplasm) (EC 3.1.1.4), no gene assigned.
- H2O + 2-octadecanoyl-sn-glycerol 3-phosphate → 2 H+ + Glycerol-3-phosphate + ocdca in the cytosol. Lysophospholipase L2 (2-acylglycerophosphotidate, n-C18:0) (EC 3.1.1.5), no gene assigned.
- Glycerol-3-phosphate + CDP-1,2-dihexadecanoylglycerol ⇌ CMP + Phosphatidylglycerophosphate dihexadecanoyl in the cytosol. Phosphatidylglycerol synthase (n-C16:0) (EC 2.7.8.5), encoded by OEOE_RS06655.
- Glycerol-3-phosphate + CDP-1,2-dioctadec-11-enoylglycerol ⇌ CMP + Phosphatidylglycerophosphate dioctadec-11-enoyl in the cytosol. Phosphatidylglycerol synthase (n-C18:1) (EC 2.7.8.5), encoded by OEOE_RS06655.
- Glycerol-3-phosphate + Dodecanoyl-ACP → ACP + 1-dodecanoyl-sn-glycerol 3-phosphate in the cytosol. glycerol-3-phosphate acyltransferase (C12:0) (EC 2.3.1.15), encoded by OEOE_RS02165 and OEOE_RS04925.
- H+ + Dodecanoyl-ACP + 1-dodecanoyl-sn-glycerol 3-phosphate → ACP + 1,2-didodecanoyl-sn-glycerol 3-phosphate in the cytosol. 1-tetradecanoyl-sn-glycerol 3-phosphate O-acyltransferase (n-C12:0) (EC 2.3.1.51), encoded by OEOE_RS04670.
- CTP + 1,2-didodecanoyl-sn-glycerol 3-phosphate ⇌ PPi + H+ + CDP-1,2-didodecanoylglycerol in the cytosol. CDP-diacylglycerol synthetase (n-C12:0) (EC 2.7.7.41), encoded by OEOE_RS04705.
- Glycerol-3-phosphate + CDP-1,2-didodecanoylglycerol ⇌ CMP + Phosphatidylglycerophosphate didodecanoyl in the cytosol. Phosphatidylglycerol synthase (n-C12:0) (EC 2.7.8.5), encoded by OEOE_RS06655.
- ATP + 1,2-Diacyl-sn-glycerol didodecanoyl ⇌ ADP + 1,2-didodecanoyl-sn-glycerol 3-phosphate in the cytosol. diacylglycerol kinase (n-C12:0) (EC 2.7.1.107), encoded by OEOE_RS04745.
- Glycerol-3-phosphate + Myristoyl-ACP → ACP + 1-tetradecanoyl-sn-glycerol 3-phosphate in the cytosol. glycerol-3-phosphate acyltransferase (C14:0) (EC 2.3.1.15), encoded by OEOE_RS02165 and OEOE_RS04925.
- H+ + Myristoyl-ACP + 1-tetradecanoyl-sn-glycerol 3-phosphate → ACP + 1,2-ditetradecanoyl-sn-glycerol 3-phosphate in the cytosol. 1-tetradecanoyl-sn-glycerol 3-phosphate O-acyltransferase (n-C14:0) (EC 2.3.1.51), encoded by OEOE_RS04670.
- CTP + 1,2-ditetradecanoyl-sn-glycerol 3-phosphate ⇌ PPi + H+ + CDP-1,2-ditetradecanoylglycerol in the cytosol. CDP-diacylglycerol synthetase (n-C14:0) (EC 2.7.7.41), encoded by OEOE_RS04705.
- Glycerol-3-phosphate + CDP-1,2-ditetradecanoylglycerol ⇌ CMP + Phosphatidylglycerophosphate ditetradecanoyl in the cytosol. Phosphatidylglycerol synthase (n-C14:0) (EC 2.7.8.5), encoded by OEOE_RS06655.
- ATP + 1,2-Diacyl-sn-glycerol ditetradecanoyl ⇌ ADP + 1,2-ditetradecanoyl-sn-glycerol 3-phosphate in the cytosol. diacylglycerol kinase (n-C14:0) (EC 2.7.1.107), encoded by OEOE_RS04745.
- 2 H+ + Glycerol-3-phosphate + Octadecenoyl-ACP → ACP + 1-octadec-11-enoyl-sn-glycerol 3-phosphate in the cytosol. glycerol-3-phosphate acyltransferase (C18:1) (EC 2.3.1.15), encoded by OEOE_RS02165 and OEOE_RS04925.
- H+ + Octadecenoyl-ACP + 1-octadec-11-enoyl-sn-glycerol 3-phosphate → ACP + 1,2-dioctadec-11-enoyl-sn-glycerol 3-phosphate in the cytosol. 1-octadec-7-enoyl-sn-glycerol 3-phosphate O-acyltransferase (n-C18:1) (EC 2.3.1.51), encoded by OEOE_RS04670.
- ATP + 1,2-Diacyl-sn-glycerol dioctadec-11-enoyl ⇌ ADP + 1,2-dioctadec-11-enoyl-sn-glycerol 3-phosphate in the cytosol. diacylglycerol kinase (n-C18:1) (EC 2.7.1.107), encoded by OEOE_RS04745.
- CTP + 1,2-dioctadec-11-enoyl-sn-glycerol 3-phosphate ⇌ PPi + H+ + CDP-1,2-dioctadec-11-enoylglycerol in the cytosol. CDP-diacylglycerol synthetase (n-C18:1) (EC 2.7.7.41), encoded by OEOE_RS04705.
- H2O + Glycerophosphoethanolamine ⇌ H+ + Glycerol-3-phosphate + Aminoethanol in the cytosol. sn-Glycero-3-phosphoethanolamine glycerophosphohydrolase (EC 3.1.4.2, 3.1.4.46), encoded by OEOE_RS07050 and OEOE_RS04550.
- 2 H+ + Glycerol-3-phosphate + Tetradecenoyl-ACP → ACP + 1-tetradec-7-enoyl-sn-glycerol 3-phosphate in the cytosol. glycerol-3-phosphate acyltransferase (C14:1) (EC 2.3.1.15), encoded by OEOE_RS02165 and OEOE_RS04925.
- H+ + Tetradecenoyl-ACP + 1-tetradec-7-enoyl-sn-glycerol 3-phosphate → ACP + 1,2-ditetradec-7-enoyl-sn-glycerol 3-phosphate in the cytosol. 1-tetradec-7-enoyl-sn-glycerol 3-phosphate O-acyltransferase (n-C14:1) (EC 2.3.1.51), encoded by OEOE_RS04670.
- 2 H+ + Glycerol-3-phosphate + Hexadecenoyl-ACP → ACP + 1-hexadec-9-enoyl-sn-glycerol 3-phosphate in the cytosol. glycerol-3-phosphate acyltransferase (C16:1) (EC 2.3.1.15), encoded by OEOE_RS02165 and OEOE_RS04925.
- H+ + Hexadecenoyl-ACP + 1-hexadec-9-enoyl-sn-glycerol 3-phosphate → ACP + 1,2-dihexadec-9-enoyl-sn-glycerol 3-phosphate in the cytosol. 1-hexadec-7-enoyl-sn-glycerol 3-phosphate O-acyltransferase (n-C16:1) (EC 2.3.1.51), encoded by OEOE_RS04670.
- CTP + 1,2-dihexadec-9-enoyl-sn-glycerol 3-phosphate ⇌ PPi + H+ + CDP-1,2-dihexadec-9-enoylglycerol in the cytosol. CDP-diacylglycerol synthetase (n-C16:1) (EC 2.7.7.41), encoded by OEOE_RS04705.
- Glycerol-3-phosphate + CDP-1,2-dihexadec-9-enoylglycerol ⇌ CMP + Phosphatidylglycerophosphate dihexadec-9-enoyl in the cytosol. Phosphatidylglycerol synthase (n-C16:1) (EC 2.7.8.5), encoded by OEOE_RS06655.
- ATP + 1,2-Diacyl-sn-glycerol dihexadec-9-enoyl ⇌ ADP + 1,2-dihexadec-9-enoyl-sn-glycerol 3-phosphate in the cytosol. diacylglycerol kinase (n-C16:1) (EC 2.7.1.107), encoded by OEOE_RS04745.
- 2 H+ + Glycerol-3-phosphate + Palmitoyl-ACP → ACP + 1-hexadecanoyl-sn-glycerol 3-phosphate in the cytosol. glycerol-3-phosphate acyltransferase (C16:0) (EC 2.3.1.15), encoded by OEOE_RS02165 and OEOE_RS04925.
- H+ + Palmitoyl-ACP + 1-hexadecanoyl-sn-glycerol 3-phosphate → ACP + 1,2-dihexadecanoyl-sn-glycerol 3-phosphate in the cytosol. 1-hexadecanoyl-sn-glycerol 3-phosphate O-acyltransferase (n-C16:0) (EC 2.3.1.51), encoded by OEOE_RS04670.
- ATP + 1,2-Diacyl-sn-glycerol dihexadecanoyl ⇌ ADP + 1,2-dihexadecanoyl-sn-glycerol 3-phosphate in the cytosol. diacylglycerol kinase (n-C16:0) (EC 2.7.1.107), encoded by OEOE_RS04745.
- CTP + 1,2-dihexadecanoyl-sn-glycerol 3-phosphate ⇌ PPi + H+ + CDP-1,2-dihexadecanoylglycerol in the cytosol. CDP-diacylglycerol synthetase (n-C16:0) (EC 2.7.7.41), encoded by OEOE_RS04705.
- CMP + 2 H+ + Glycerol-3-phosphate → H2O + CDPglycerol in the cytosol. CDPglycerol phosphoglycerohydrolase (EC 3.6.1.16), no gene assigned.
- H2O + Glycerophosphocholine → H+ + Glycerol-3-phosphate + Choline in the cytosol. sn-Glycero-3-phosphocholine glycerophosphohydrolase (EC 3.1.4.2, 3.1.4.46), encoded by OEOE_RS04550 and OEOE_RS07050.
- H+ + Glycerophosphoethanolamine + octadecenoate → H2O + L-2-Lysophosphatidylethanolamine in the cytosol. Lysophospholipase L1 (2-acylglycerophosphoethanolamine, n-C18:1) (periplasm) (EC 3.1.1.5), no gene assigned.

Subsystem: Glycerophospholipid metabolism